A KEGG organism pathway
Organism: Clostridium tetani 12124569 (Prokaryotes > Bacteria > Clostridia > Clostridium) (part 3 of 5)
Genes are placed on KEGG's reference pathway by orthology. The organism may not use every step.

## Reaction sequence 32
4. (S)-Dihydroorotate <=> Orotate. (S)-Dihydroorotate + NAD+ <=> Orotate + H+ + NADH (R01869, EC 1.3.1.14). Catalysed by dihydroorotate dehydrogenase electron transfer subunit: BN906_00981, BN906_02592; dihydroorotate dehydrogenase (NAD+) catalytic subunit: BN906_00982, BN906_02591.
5. Orotate + 5-Phospho-alpha-D-ribose 1-diphosphate <=> Orotidine 5'-phosphate. Orotidine 5'-phosphate + Diphosphate <=> Orotate + 5-Phospho-alpha-D-ribose 1-diphosphate (R01870, EC 2.4.2.10). Catalysed by orotate phosphoribosyltransferase: pyrE (BN906_02590).
6. Orotidine 5'-phosphate <=> UMP. Orotidine 5'-phosphate <=> UMP + CO2 (R00965, EC 4.1.1.23). Catalysed by orotidine-5'-phosphate decarboxylase: pyrF (BN906_02593).

## Reaction sequence 33 (genes listed for only part of it)
1. IMP <=> Xanthosine 5'-phosphate. IMP + NAD+ + H2O <=> Xanthosine 5'-phosphate + NADH + H+ (R01130, EC 1.1.1.205). Catalysed by IMP dehydrogenase: BN906_02648.
2. Xanthosine 5'-phosphate <=> GMP. ATP + Xanthosine 5'-phosphate + Ammonia <=> AMP + Diphosphate + GMP (R01230, EC 6.3.5.2). Catalysed by GMP synthase (glutamine-hydrolysing): guaA (BN906_02647). Alternatively: ATP + Xanthosine 5'-phosphate + L-Glutamine + H2O <=> AMP + Diphosphate + GMP + L-Glutamate (R01231, EC 6.3.5.2). Catalysed by GMP synthase (glutamine-hydrolysing): guaA.
3. GMP <=> GDP. ATP + GMP <=> ADP + GDP (R00332, EC 2.7.4.8). Catalysed by guanylate kinase: gmk (BN906_01304).
4. GDP <=> GTP. Reaction R00330. No gene is listed for this step.

## Reaction sequence 34 (genes listed for only part of it)
1. Acetyl-CoA <=> Malonyl-CoA. ATP + Acetyl-CoA + HCO3- <=> ADP + Orthophosphate + Malonyl-CoA (R00742, EC 6.4.1.2). Catalysed by acetyl-CoA carboxylase, biotin carboxylase subunit: BN906_00116; acetyl-CoA carboxylase biotin carboxyl carrier protein: BN906_00114.
2. Malonyl-CoA <=> Malonyl-[acyl-carrier protein]. Malonyl-CoA + Acyl-carrier protein <=> CoA + Malonyl-[acyl-carrier protein] (R01626, EC 2.3.1.39). Catalysed by [acyl-carrier-protein] S-malonyltransferase: BN906_00111.
3. From the substrate of step 1: Acetyl-CoA <=> Acetyl-[acyl-carrier protein]. Reaction R01624. No gene is listed for this step.
4. Acetyl-[acyl-carrier protein] + Malonyl-[acyl-carrier protein] <=> Acetoacetyl-[acp]. Reaction R04355 (BN906_00113), as in step 1 of reaction sequence 1.
  Alternative to steps 3-4: Acetyl-CoA + Malonyl-[acyl-carrier protein] <=> Acetoacetyl-[acp]. Acetyl-CoA + Malonyl-[acyl-carrier protein] <=> Acetoacetyl-[acp] + CoA + CO2 (R10707, EC 2.3.1.180). Catalysed by 3-oxoacyl-[acyl-carrier-protein] synthase III: BN906_00108, BN906_00902.

## Reaction sequence 35 (genes listed for only part of it)
1. UDP <=> dUDP. dUDP + Thioredoxin disulfide + H2O <=> Thioredoxin + UDP (R02018, EC 1.17.4.1). Catalysed by ribonucleoside-diphosphate reductase alpha chain: BN906_00598.
2. dUDP <=> dUTP. Reaction R02331. No gene is listed for this step.
3. dUTP <=> dUMP. dUTP + H2O <=> dUMP + Diphosphate (R02100, EC 3.6.1.23). Catalysed by dUTP diphosphatase: BN906_01297.
4. dUMP <=> dTMP. 5,10-Methylenetetrahydrofolate + dUMP + NADPH + H+ <=> Tetrahydrofolate + dTMP + NADP+ (R06613, EC 2.1.1.148). Catalysed by thymidylate synthase (FAD): thyX (BN906_02878).
5. dTMP <=> dTDP. ATP + dTMP <=> ADP + dTDP (R02094, EC 2.7.4.9). Catalysed by dTMP kinase: BN906_00218.
6. dTDP <=> dTTP. Reaction R02093. No gene is listed for this step.

## Reaction sequence 36
1. Dimethylallyl diphosphate + Isopentenyl diphosphate <=> Geranyl diphosphate. Dimethylallyl diphosphate + Isopentenyl diphosphate <=> Diphosphate + Geranyl diphosphate (R01658, EC 2.5.1.1). Catalysed by geranylgeranyl diphosphate synthase, type II: BN906_01713.
2. Geranyl diphosphate + Isopentenyl diphosphate <=> trans,trans-Farnesyl diphosphate. Geranyl diphosphate + Isopentenyl diphosphate <=> Diphosphate + trans,trans-Farnesyl diphosphate (R02003, EC 2.5.1.10). Catalysed by geranylgeranyl diphosphate synthase, type II: BN906_01713.
3. trans,trans-Farnesyl diphosphate + Isopentenyl diphosphate <=> Geranylgeranyl diphosphate. trans,trans-Farnesyl diphosphate + Isopentenyl diphosphate <=> Diphosphate + Geranylgeranyl diphosphate (R02061, EC 2.5.1.29). Catalysed by geranylgeranyl diphosphate synthase, type II: BN906_01713.

## Reaction sequence 37 (genes listed for only part of it)
1. Ammonia <=> Carbamoyl phosphate. Reaction R00149. No gene is listed for this step.
2. Carbamoyl phosphate + L-Ornithine <=> L-Citrulline. Reaction R01398. No gene is listed for this step.
3. L-Citrulline + L-Aspartate <=> N-(L-Arginino)succinate. ATP + L-Citrulline + L-Aspartate <=> AMP + Diphosphate + N-(L-Arginino)succinate (R01954, EC 6.3.4.5). Catalysed by argininosuccinate synthase: BN906_00584.
4. N-(L-Arginino)succinate <=> L-Arginine + Fumarate. N-(L-Arginino)succinate <=> Fumarate + L-Arginine (R01086, EC 4.3.2.1). Catalysed by argininosuccinate lyase: BN906_00585.
5. L-Arginine <=> L-Ornithine + Urea. L-Arginine + H2O <=> L-Ornithine + Urea (R00551, EC 3.5.3.1). Catalysed by arginase: BN906_01912.

## Reaction sequence 38 (genes listed for only part of it)
1. L-Arginine <=> Agmatine. L-Arginine <=> Agmatine + CO2 (R00566, EC 4.1.1.19). Catalysed by arginine decarboxylase: BN906_02471.
2. Agmatine <=> Putrescine. Reaction R01157. No gene is listed for this step.
3. New starting compound: S-Adenosyl-L-methionine <=> S-Adenosylmethioninamine. S-Adenosyl-L-methionine + H+ <=> S-Adenosylmethioninamine + CO2 (R00178, EC 4.1.1.50). Catalysed by S-adenosylmethionine decarboxylase: BN906_01414.
4. S-Adenosylmethioninamine + Putrescine <=> Spermidine. S-Adenosylmethioninamine + Putrescine <=> 5'-Methylthioadenosine + Spermidine (R01920, EC 2.5.1.16). Catalysed by spermidine synthase: BN906_02449.

## Reaction sequence 39 (genes listed for only part of it)
1. Tetrahydrofolate <=> 5,10-Methylenetetrahydrofolate. Reaction R00945. No gene is listed for this step.
2. 5,10-Methylenetetrahydrofolate <=> 5,10-Methenyltetrahydrofolate. 5,10-Methylenetetrahydrofolate + NADP+ <=> 5,10-Methenyltetrahydrofolate + NADPH (R01220, EC 1.5.1.5). Catalysed by methylenetetrahydrofolate dehydrogenase (NADP+) / methenyltetrahydrofolate cyclohydrolase: BN906_01716.
3. 5,10-Methenyltetrahydrofolate <=> 10-Formyltetrahydrofolate. 5,10-Methenyltetrahydrofolate + H2O <=> 10-Formyltetrahydrofolate + H+ (R01655, EC 3.5.4.9). Catalysed by methylenetetrahydrofolate dehydrogenase (NADP+) / methenyltetrahydrofolate cyclohydrolase: BN906_01716; methenyltetrahydrofolate cyclohydrolase: BN906_02516.
4. 10-Formyltetrahydrofolate <=> Tetrahydrofolate. Tetrahydrofolate + Formate + ATP <=> ADP + Orthophosphate + 10-Formyltetrahydrofolate (R00943, EC 6.3.4.3). Catalysed by formate--tetrahydrofolate ligase: BN906_02517.

## Reaction sequence 40 (genes listed for only part of it)
1. Triacylglycerol <=> 1,2-Diacyl-sn-glycerol. Triacylglycerol + H2O <=> 1,2-Diacyl-sn-glycerol + Fatty acid (R02250, EC 3.1.1.3). Catalysed by triacylglycerol lipase: BN906_01003.
2. 1,2-Diacyl-sn-glycerol <=> 1-Acylglycerol. 1,2-Diacyl-sn-glycerol + H2O <=> 1-Acylglycerol + Fatty acid (R02687, EC 3.1.1.3). Catalysed by triacylglycerol lipase: BN906_01003.
3. 1-Acylglycerol <=> Glycerol. Reaction R01351. No gene is listed for this step.

## Reaction sequence 41 (genes listed for only part of it)
1. GMP <=> Guanosine. GMP + H2O <=> Guanosine + Orthophosphate (R01227, EC 3.1.3.5). Catalysed by 5'/3'-nucleotidase: BN906_00128; 5'-nucleotidase / UDP-sugar diphosphatase: BN906_02188.
2. Guanosine <=> Guanine. Guanosine + Orthophosphate <=> Guanine + alpha-D-Ribose 1-phosphate (R02147, EC 2.4.2.1). Catalysed by purine-nucleoside phosphorylase: BN906_01695; purine-nucleoside phosphorylase: deoD (BN906_01512).
3. Guanine <=> Xanthine. Reaction R01676. No gene is listed for this step.
4. Xanthine <=> Urate. Reaction R02103 or R02107. No gene is listed for this step.

## Further reactions
  Hexanoyl-CoA <=> trans-Hex-2-enoyl-CoA. Hexanoyl-CoA + FAD <=> trans-Hex-2-enoyl-CoA + FADH2 (R04751, EC 1.3.8.1). Catalysed by butyryl-CoA dehydrogenase: BN906_00506, BN906_00744, BN906_02282.
  3-Oxohexanoyl-CoA <=> Butanoyl-CoA + Acetyl-CoA. Acetyl-CoA + Butanoyl-CoA <=> CoA + 3-Oxohexanoyl-CoA (R01177, EC 2.3.1.9). Catalysed by acetyl-CoA C-acetyltransferase: BN906_00325.
  Butanoyl-CoA <=> Crotonoyl-CoA. Butanoyl-CoA + FAD <=> FADH2 + Crotonoyl-CoA (R01175, EC 1.3.8.1). Catalysed by butyryl-CoA dehydrogenase: BN906_00506, BN906_00744, BN906_02282.
  Crotonoyl-CoA <=> (S)-3-Hydroxybutanoyl-CoA. (S)-3-Hydroxybutanoyl-CoA <=> Crotonoyl-CoA + H2O (R03026, EC 4.2.1.150). Catalysed by short-chain-enoyl-CoA hydratase: BN906_00508, BN906_02665.
  Acetoacetyl-CoA <=> Acetyl-CoA. 2 Acetyl-CoA <=> CoA + Acetoacetyl-CoA (R00238, EC 2.3.1.9). Catalysed by acetyl-CoA C-acetyltransferase: BN906_00325.
  Fumarate <=> (S)-Malate. (S)-Malate <=> Fumarate + H2O (R01082, EC 4.2.1.2). Catalysed by fumarate hydratase subunit alpha: BN906_02813; fumarate hydratase subunit beta: BN906_02812.
  Acetaldehyde <=> Acetyl-CoA. Acetaldehyde + CoA + NAD+ <=> Acetyl-CoA + NADH + H+ (R00228, EC 1.2.1.10). Catalysed by acetaldehyde dehydrogenase (acetylating): BN906_01594, eutE (BN906_02360); acetaldehyde dehydrogenase / alcohol dehydrogenase: BN906_01473.
  Pyruvate <=> Phosphoenolpyruvate. ATP + Pyruvate + Orthophosphate <=> AMP + Phosphoenolpyruvate + Diphosphate (R00206, EC 2.7.9.1). Catalysed by pyruvate, orthophosphate dikinase: BN906_02209.
  Pyruvate <=> Oxaloacetate. ATP + Pyruvate + HCO3- <=> ADP + Orthophosphate + Oxaloacetate (R00344, EC 6.4.1.1). Catalysed by pyruvate carboxylase: BN906_02422.
  (R)-3-Hydroxybutanoyl-CoA <=> Crotonoyl-CoA. (R)-3-Hydroxybutanoyl-CoA <=> Crotonoyl-CoA + H2O (R03027, EC 4.2.1.55). Catalysed by 3-hydroxybutyryl-CoA dehydratase: maoC (BN906_00740).
  2-Oxoglutarate <=> L-Glutamate. L-Glutamate + NADP+ + H2O <=> 2-Oxoglutarate + Ammonia + NADPH + H+ (R00248, EC 1.4.1.13). Catalysed by glutamate synthase (NADPH) small chain: BN906_02657.
  L-Glutamate <=> L-threo-3-Methylaspartate. L-threo-3-Methylaspartate <=> L-Glutamate (R00262, EC 5.4.99.1). Catalysed by methylaspartate mutase sigma subunit: mutS_3 (BN906_02817); methylaspartate mutase epsilon subunit: mutE (BN906_02815).
  L-threo-3-Methylaspartate <=> Mesaconate. L-threo-3-Methylaspartate <=> Mesaconate + Ammonia (R03696, EC 4.3.1.2). Catalysed by methylaspartate ammonia-lyase: BN906_02814.
  7,8-Dihydroneopterin 3'-triphosphate <=> 7,8-Dihydroneopterin. 7,8-Dihydroneopterin 3'-triphosphate + 3 H2O <=> 7,8-Dihydroneopterin + 3 Orthophosphate (R04620, EC 3.1.3.1). Catalysed by alkaline phosphatase: BN906_00689.
  Dihydropteroate <=> Dihydrofolate. ATP + Dihydropteroate + L-Glutamate <=> ADP + Orthophosphate + Dihydrofolate (R02237, EC 6.3.2.12, 6.3.2.17). Catalysed by dihydrofolate synthase / folylpolyglutamate synthase: BN906_02513.
  L-Methionine <=> S-Adenosyl-L-methionine. Orthophosphate + Diphosphate + S-Adenosyl-L-methionine <=> ATP + L-Methionine + H2O (R00177, EC 2.5.1.6). Catalysed by S-adenosylmethionine synthetase: BN906_00339.
  5'-Methylthioadenosine <=> 5-Methylthio-D-ribose. 5'-Methylthioadenosine + H2O <=> Adenine + 5-Methylthio-D-ribose (R01401, EC 3.2.2.9). Catalysed by adenosylhomocysteine nucleosidase: BN906_01755.
  5-Methylthio-D-ribose <=> S-Methyl-5-thio-D-ribose 1-phosphate. ATP + 5-Methylthio-D-ribose <=> ADP + S-Methyl-5-thio-D-ribose 1-phosphate (R04143, EC 2.7.1.100). Catalysed by 5-methylthioribose kinase: mtnK (BN906_01002).
  S-Methyl-5-thio-D-ribose 1-phosphate <=> S-Methyl-5-thio-D-ribulose 1-phosphate (R04420, EC 5.3.1.23). Catalysed by methylthioribose-1-phosphate isomerase: mtnA (BN906_01001).
  3-Methyl-2-oxobutanoic acid <=> L-Valine. L-Valine + 2-Oxoglutarate <=> 3-Methyl-2-oxobutanoic acid + L-Glutamate (R01214, EC 2.6.1.42). Catalysed by branched-chain amino acid aminotransferase: BN906_01883.
  (S)-3-Methyl-2-oxopentanoic acid <=> L-Isoleucine. L-Isoleucine + 2-Oxoglutarate <=> (S)-3-Methyl-2-oxopentanoic acid + L-Glutamate (R02199, EC 2.6.1.42). Catalysed by branched-chain amino acid aminotransferase: BN906_01883.
  1-(5-Phospho-D-ribosyl)-ATP <=> Phosphoribosyl-AMP. 1-(5-Phospho-D-ribosyl)-ATP + H2O <=> Phosphoribosyl-AMP + Diphosphate (R04035, EC 3.6.1.31). Catalysed by phosphoribosyl-ATP pyrophosphohydrolase: BN906_00458.
  L-Histidinol phosphate <=> L-Histidinol. L-Histidinol phosphate + H2O <=> L-Histidinol + Orthophosphate (R03013, EC 3.1.3.15). Catalysed by histidinol-phosphatase (PHP family): BN906_01107.
  D-Glycerate <=> 2-Phospho-D-glycerate. D-Glycerate + ATP <=> 2-Phospho-D-glycerate + ADP (R08572, EC 2.7.1.165). Catalysed by glycerate 2-kinase: BN906_00736.
  Glycine <=> Ammonia. Glycine + Tetrahydrofolate + NAD+ <=> 5,10-Methylenetetrahydrofolate + Ammonia + CO2 + NADH + H+ (R01221, EC 1.4.1.27). Catalysed by dihydrolipoyl dehydrogenase: BN906_02244.
  Uridine <=> alpha-D-Ribose 1-phosphate. Uridine + Orthophosphate <=> Uracil + alpha-D-Ribose 1-phosphate (R01876, EC 2.4.2.2). Catalysed by pyrimidine-nucleoside phosphorylase: BN906_02186.
  D-Ribulose 1-phosphate <=> Glycerone phosphate. D-Ribulose 1-phosphate <=> Glycerone phosphate + Glycolaldehyde (R12696, EC 4.1.2.17). Catalysed by L-fuculose-phosphate aldolase: BN906_00999.
  N-Succinyl-LL-2,6-diaminoheptanedioate <=> LL-2,6-Diaminoheptanedioate. N-Succinyl-LL-2,6-diaminoheptanedioate + H2O <=> Succinate + LL-2,6-Diaminoheptanedioate (R02734, EC 3.5.1.18). Catalysed by succinyl-diaminopimelate desuccinylase: BN906_02141.
  (3S)-3-Hydroxyadipyl-CoA <=> 3-Oxoadipyl-CoA. (3S)-3-Hydroxyadipyl-CoA + NAD+ <=> 3-Oxoadipyl-CoA + NADH + H+ (R06941, EC 1.1.1.157). Catalysed by 3-hydroxybutyryl-CoA dehydrogenase: BN906_02660.
  L-Formylkynurenine <=> L-Kynurenine. L-Formylkynurenine + H2O <=> Formate + L-Kynurenine (R01959, EC 3.5.1.9). Catalysed by arylformamidase: BN906_02009.
  Nicotinate D-ribonucleotide <=> Deamino-NAD+. ATP + Nicotinate D-ribonucleotide <=> Diphosphate + Deamino-NAD+ (R03005, EC 2.7.7.18). Catalysed by nicotinate-nucleotide adenylyltransferase: nadD (BN906_02253).
  Deamino-NAD+ <=> NAD+. ATP + Deamino-NAD+ + L-Glutamine + H2O <=> AMP + Diphosphate + NAD+ + L-Glutamate (R00257, EC 6.3.5.1). Catalysed by NAD+ synthase (glutamine-hydrolysing): nadE_1 (BN906_00710), nadE_2 (BN906_00711).
  ADP <=> dADP. dADP + Thioredoxin disulfide + H2O <=> Thioredoxin + ADP (R02017, EC 1.17.4.1). Catalysed by ribonucleoside-diphosphate reductase alpha chain: BN906_00598.
  GDP <=> dGDP. dGDP + Thioredoxin disulfide + H2O <=> GDP + Thioredoxin (R02019, EC 1.17.4.1). Catalysed by ribonucleoside-diphosphate reductase alpha chain: BN906_00598.
  CDP <=> dCDP. dCDP + Thioredoxin disulfide + H2O <=> Thioredoxin + CDP (R02024, EC 1.17.4.1). Catalysed by ribonucleoside-diphosphate reductase alpha chain: BN906_00598.
  L-Leucine <=> 4-Methyl-2-oxopentanoate. L-Leucine + 2-Oxoglutarate <=> 4-Methyl-2-oxopentanoate + L-Glutamate (R01090, EC 2.6.1.42). Catalysed by branched-chain amino acid aminotransferase: BN906_01883.
  Oxaloacetate <=> L-Aspartate. L-Aspartate + 2-Oxoglutarate <=> Oxaloacetate + L-Glutamate (R00355, EC 2.6.1.1). Catalysed by aspartate aminotransferase: BN906_01392, BN906_01411.
  Anthraniloyl-CoA <=> 2-Methylquinolin-4-ol. Anthraniloyl-CoA + 2 Malonyl-CoA <=> 2-Methylquinolin-4-ol + 3 CO2 + 3 CoA (R12049, EC 2.3.1.-). Catalysed by acyl carrier protein: acpP (BN906_00109), BN906_01333.
  CO2 <=> CO. CO + H2O + 2 Oxidized ferredoxin <=> CO2 + 2 Reduced ferredoxin + 2 H+ (R07157, EC 1.2.7.4). Catalysed by anaerobic carbon-monoxide dehydrogenase catalytic subunit: BN906_01229.
  Phosphoenolpyruvate <=> 3-Phosphonopyruvate (R00661, EC 5.4.2.9). Catalysed by phosphoenolpyruvate phosphomutase / 2-hydroxyethylphosphonate cytidylyltransferase: BN906_01840.
  3-Phosphonopyruvate <=> Phosphonoacetaldehyde. 3-Phosphonopyruvate <=> Phosphonoacetaldehyde + CO2 (R04053, EC 4.1.1.82). Catalysed by phosphonopyruvate decarboxylase: BN906_01841.
  2-Hydroxyethylphosphonate <=> Cytidine 5'-{[hydroxy(2-hydroxyethyl)phosphonoyl]phosphate}. 2-Hydroxyethylphosphonate + CTP <=> Cytidine 5'-{[hydroxy(2-hydroxyethyl)phosphonoyl]phosphate} + Diphosphate (R12498, EC 2.7.7.104). Catalysed by phosphoenolpyruvate phosphomutase / 2-hydroxyethylphosphonate cytidylyltransferase: BN906_01840.
  IMP <=> Inosine. IMP + H2O <=> Inosine + Orthophosphate (R01126, EC 3.1.3.5). Catalysed by 5'/3'-nucleotidase: BN906_00128; 5'-nucleotidase / UDP-sugar diphosphatase: BN906_02188.
  AMP <=> Adenosine. AMP + H2O <=> Adenosine + Orthophosphate (R00183, EC 3.1.3.5). Catalysed by 5'/3'-nucleotidase: BN906_00128; 5'-nucleotidase / UDP-sugar diphosphatase: BN906_02188.
  Inosine <=> Hypoxanthine. Inosine + Orthophosphate <=> Hypoxanthine + alpha-D-Ribose 1-phosphate (R01863, EC 2.4.2.1). Catalysed by purine-nucleoside phosphorylase: BN906_01695; purine-nucleoside phosphorylase: deoD.
  Thiamin monophosphate <=> Thiamine. Thiamin monophosphate + H2O <=> Thiamine + Orthophosphate (R02135, EC 3.1.3.1, 3.1.3.100). Catalysed by alkaline phosphatase: BN906_00689; ribosome biogenesis GTPase / thiamine phosphate phosphatase: BN906_01315.
  Thiamine <=> Thiamin diphosphate. ATP + Thiamine <=> AMP + Thiamin diphosphate (R00619, EC 2.7.6.2). Catalysed by thiamine pyrophosphokinase: BN906_01317.
  UDP-N-acetyl-alpha-D-glucosamine <=> UDP-2-acetamido-2,6-dideoxy-beta-L-arabino-hexos-4-ulose. UDP-N-acetyl-alpha-D-glucosamine <=> UDP-2-acetamido-2,6-dideoxy-beta-L-arabino-hexos-4-ulose + H2O (R09697, EC 4.2.1.115). Catalysed by UDP-N-acetylglucosamine 4,6-dehydratase: BN906_01855.
  2-trans,6-trans-Farnesal <=> Farnesoic acid. 2-trans,6-trans-Farnesal + NAD+ + H2O <=> Farnesoic acid + NADH + H+ (R08146, EC 1.2.1.3). Catalysed by aldehyde dehydrogenase (NAD+): ywdH (BN906_02770).
  7,8-Diaminononanoate <=> Dethiobiotin. ATP + 7,8-Diaminononanoate + CO2 <=> ADP + Orthophosphate + Dethiobiotin (R03182, EC 6.3.3.3). Catalysed by dethiobiotin synthetase: bioD (BN906_02007).
  Dethiobiotin <=> Biotin. Dethiobiotin + Sulfur donor + 2 S-Adenosyl-L-methionine + 2 e- + 2 H+ <=> Biotin + 2 L-Methionine + 2 5'-Deoxyadenosine (R01078, EC 2.8.1.6). Catalysed by biotin synthase: BN906_00132, BN906_01431.
  L-Threonine <=> 2-Oxobutanoate. L-Threonine <=> 2-Oxobutanoate + Ammonia (R00996, EC 4.3.1.19). Catalysed by threonine dehydratase: BN906_02881.
  S-Adenosyl-L-homocysteine <=> S-Ribosyl-L-homocysteine. S-Adenosyl-L-homocysteine + H2O <=> S-Ribosyl-L-homocysteine + Adenine (R00194, EC 3.2.2.9). Catalysed by adenosylhomocysteine nucleosidase: BN906_01755.
  Ammonia <=> L-Glutamine. ATP + L-Glutamate + Ammonia <=> ADP + Orthophosphate + L-Glutamine (R00253, EC 6.3.1.2). Catalysed by glutamine synthetase: BN906_00154.
  2,4-Bis(acetamido)-2,4,6-trideoxy-beta-L-altropyranose <=> Pseudaminic acid. 2,4-Bis(acetamido)-2,4,6-trideoxy-beta-L-altropyranose + Phosphoenolpyruvate + H2O <=> Pseudaminic acid + Orthophosphate (R09841, EC 2.5.1.97). Catalysed by pseudaminic acid synthase: BN906_01852.
  (2R)-O-Phospho-3-sulfolactate <=> (2R)-3-Sulfolactate. (2R)-O-Phospho-3-sulfolactate + H2O <=> (2R)-3-Sulfolactate + Orthophosphate (R05789, EC 3.1.3.71). Catalysed by 2-phosphosulfolactate phosphatase: BN906_00162.
  L-Tyrosine <=> 3-(4-Hydroxyphenyl)pyruvate. L-Tyrosine + 2-Oxoglutarate <=> 3-(4-Hydroxyphenyl)pyruvate + L-Glutamate (R00734, EC 2.6.1.1). Catalysed by aspartate aminotransferase: BN906_01392, BN906_01411.
  Propanoyl-CoA <=> Propenoyl-CoA. Electron-transferring flavoprotein + Propanoyl-CoA <=> Reduced electron-transferring flavoprotein + Propenoyl-CoA (R04432, EC 1.3.8.1). Catalysed by butyryl-CoA dehydrogenase: BN906_00506, BN906_00744, BN906_02282.
  Ascorbate <=> L-Ascorbate 6-phosphate. Protein N(pi)-phospho-L-histidine + Ascorbate <=> Protein histidine + L-Ascorbate 6-phosphate (R07671, EC 2.7.1.194). Catalysed by ascorbate PTS system EIIB component: BN906_00287; ascorbate PTS system EIIC component: BN906_00288.
  L-Serine <=> Pyruvate. L-Serine <=> Pyruvate + Ammonia (R00220, EC 4.3.1.17, 4.3.1.19). Catalysed by L-serine dehydratase: BN906_02176, BN906_02177; threonine dehydratase: BN906_02881.
  3-Aminopropanal <=> beta-Alanine. 3-Aminopropanal + NAD+ + H2O <=> beta-Alanine + NADH + H+ (R00904, EC 1.2.1.3). Catalysed by aldehyde dehydrogenase (NAD+): ywdH.
  8-Amino-7-(carboxyamino)nonanoate <=> Dethiobiotin. 8-Amino-7-(carboxyamino)nonanoate + ATP <=> Dethiobiotin + ADP + Orthophosphate (R12934, EC 6.3.3.3). Catalysed by dethiobiotin synthetase: bioD.
  UDP-N-acetyl-alpha-D-glucosamine <=> UDP-N-acetyl-2-amino-2-deoxy-D-glucuronate. UDP-N-acetyl-alpha-D-glucosamine + 2 NAD+ + H2O <=> UDP-N-acetyl-2-amino-2-deoxy-D-glucuronate + 2 NADH + 2 H+ (R00421, EC 1.1.1.136). Catalysed by UDP-N-acetyl-D-glucosamine dehydrogenase: BN906_02466.
  UDP-N-acetyl-2-amino-2-deoxy-D-glucuronate <=> UDP-2-acetamido-2-deoxy-alpha-D-ribo-hex-3-uluronate. UDP-N-acetyl-2-amino-2-deoxy-D-glucuronate + NAD+ <=> UDP-2-acetamido-2-deoxy-alpha-D-ribo-hex-3-uluronate + NADH + H+ (R10140, EC 1.1.1.335). Catalysed by UDP-N-acetyl-2-amino-2-deoxyglucuronate dehydrogenase: BN906_02465.
  Decaprenol phosphate + UDP-N-acetyl-D-glucosamine <=> GlcNAc-pyrophosphoryldecaprenol. UDP-N-acetyl-D-glucosamine + Decaprenol phosphate <=> UMP + GlcNAc-pyrophosphoryldecaprenol (R12075, EC 2.7.8.35). Catalysed by UDP-GlcNAc:undecaprenyl-phosphate/decaprenyl-phosphate GlcNAc-1-phosphate transferase: BN906_00323.
  AMP <=> ADP. ATP + AMP <=> 2 ADP (R00127, EC 2.7.4.3). Catalysed by adenylate kinase: adk (BN906_02836).
  UMP <=> UDP. ATP + UMP <=> ADP + UDP (R00158, EC 2.7.4.22). Catalysed by uridylate kinase: pyrH (BN906_01358).
  N4-Acetylaminobutanal <=> 4-Acetamidobutanoate. N4-Acetylaminobutanal + NAD+ + H2O <=> 4-Acetamidobutanoate + NADH + H+ (R05050, EC 1.2.1.3). Catalysed by aldehyde dehydrogenase (NAD+): ywdH.
  D-Ribulose 5-phosphate <=> D-Arabinose 5-phosphate. D-Arabinose 5-phosphate <=> D-Ribulose 5-phosphate (R01530, EC 5.3.1.13). Catalysed by arabinose-5-phosphate isomerase: kpsF (BN906_00957).
  Sulfite <=> Hydrogen sulfide. Hydrogen sulfide + 3 NADP+ + 3 H2O <=> Sulfite + 3 NADPH + 3 H+ (R00858, EC 1.8.1.2). Catalysed by anaerobic sulfite reductase subunit C: BN906_02727; anaerobic sulfite reductase subunit A: BN906_02729; anaerobic sulfite reductase subunit B: BN906_02728.
  Dihydrolipoylprotein <=> Lipoylprotein. Dihydrolipoylprotein + NAD+ <=> Lipoylprotein + NADH + H+ (R03815, EC 1.8.1.4). Catalysed by dihydrolipoyl dehydrogenase: BN906_02244.
  UDP-alpha-D-galactose <=> UDP-glucose. UDP-glucose <=> UDP-alpha-D-galactose (R00291, EC 5.1.3.2). Catalysed by UDP-glucose 4-epimerase: galE (BN906_00910).
  1-Acyl-sn-glycerol 3-phosphate <=> Phosphatidate. Phosphatidate + CoA <=> 1-Acyl-sn-glycerol 3-phosphate + Acyl-CoA (R02241, EC 2.3.1.51). Catalysed by 1-acyl-sn-glycerol-3-phosphate acyltransferase: BN906_00376, BN906_00574.
  2,5-Dioxopentanoate <=> 2-Oxoglutarate. 2,5-Dioxopentanoate + NADP+ + H2O <=> 2-Oxoglutarate + NADPH + H+ (R00264, EC 1.2.1.3). Catalysed by aldehyde dehydrogenase (NAD+): ywdH.
  (S)-1-Pyrroline-5-carboxylate <=> L-Proline. L-Proline + NAD+ <=> (S)-1-Pyrroline-5-carboxylate + NADH + H+ (R01248, EC 1.5.1.2). Catalysed by pyrroline-5-carboxylate reductase: proC.
  3-Phospho-D-glycerate <=> 3-Phosphonooxypyruvate. 3-Phospho-D-glycerate + NAD+ <=> 3-Phosphonooxypyruvate + NADH + H+ (R01513, EC 1.1.1.95). Catalysed by D-3-phosphoglycerate dehydrogenase / 2-oxoglutarate reductase: BN906_00728.
  Chorismate <=> Prephenate (R01715, EC 5.4.99.5). Catalysed by chorismate mutase: BN906_01417; chorismate mutase: BN906_00090.
  Phenylpyruvate <=> L-Phenylalanine. L-Phenylalanine + 2-Oxoglutarate <=> Phenylpyruvate + L-Glutamate (R00694, EC 2.6.1.1). Catalysed by aspartate aminotransferase: BN906_01392, BN906_01411.
  L-Histidine <=> D-Histidine (R12313, EC 5.1.1.24). Catalysed by histidine racemase: BN906_02523.
  D-Glucose 1-phosphate <=> D-Glucose 6-phosphate (R08639, EC 5.4.2.2). Catalysed by phosphoglucomutase: BN906_00818; phosphomannomutase / phosphoglucomutase: BN906_00486.
  UDP-N-acetyl-alpha-D-glucosamine <=> UDP-N-acetyl-D-mannosamine (R00420, EC 5.1.3.14). Catalysed by UDP-N-acetylglucosamine 2-epimerase (non-hydrolysing): BN906_00324.
  D-Ribose 5-phosphate <=> 5-Phospho-alpha-D-ribose 1-diphosphate. ATP + D-Ribose 5-phosphate <=> AMP + 5-Phospho-alpha-D-ribose 1-diphosphate (R01049, EC 2.7.6.1). Catalysed by ribose-phosphate pyrophosphokinase: BN906_00171.
  2-Oxoadipate <=> Glutaryl-CoA. 2-Oxoadipate + CoA + NAD+ <=> Glutaryl-CoA + CO2 + NADH + H+ (R01933, EC 1.2.1.-). Catalysed by dihydrolipoyl dehydrogenase: BN906_02244.
  Malonyl-[acyl-carrier protein] + Hexadecanoyl-[acp] <=> 3-Oxostearoyl-[acp]. Hexadecanoyl-[acp] + Malonyl-[acyl-carrier protein] <=> 3-Oxostearoyl-[acp] + Acyl-carrier protein + CO2 (R07762, EC 2.3.1.179). Catalysed by 3-oxoacyl-[acyl-carrier-protein] synthase II: BN906_00113.
  3-Oxostearoyl-[acp] <=> (3R)-3-Hydroxyoctadecanoyl-[acyl-carrier protein]. 3-Oxostearoyl-[acp] + NADPH + H+ <=> (3R)-3-Hydroxyoctadecanoyl-[acyl-carrier protein] + NADP+ (R07763, EC 1.1.1.100). Catalysed by 3-oxoacyl-[acyl-carrier protein] reductase: fabG_1, fabG_2.
  (3R)-3-Hydroxyoctadecanoyl-[acyl-carrier protein] <=> (2E)-Octadecenoyl-[acp]. (3R)-3-Hydroxyoctadecanoyl-[acyl-carrier protein] <=> (2E)-Octadecenoyl-[acp] + H2O (R07764, EC 2.3.1.-, 4.2.1.-). Catalysed by 3-hydroxyacyl-[acyl-carrier-protein] dehydratase: fabZ.
  (2E)-Octadecenoyl-[acp] <=> Octadecanoyl-[acyl-carrier protein]. (2E)-Octadecenoyl-[acp] + NADH + H+ <=> Octadecanoyl-[acyl-carrier protein] + NAD+ (R07765, EC 1.3.1.9). Catalysed by enoyl-[acyl-carrier protein] reductase II: BN906_00110.
  Octanoic acid <=> [Lipoyl-carrier protein E2]-N6-octanoyl-L-lysine. ATP + Octanoic acid + Lipoyl-carrier protein E2 <=> [Lipoyl-carrier protein E2]-N6-octanoyl-L-lysine + AMP + Diphosphate (R12429, EC 6.3.1.20). Catalysed by lipoate---protein ligase: BN906_02243.
  CoA <=> Acyl-carrier protein. CoA + Apo-[acyl-carrier protein] <=> Adenosine 3',5'-bisphosphate + Acyl-carrier protein (R01625, EC 2.7.8.7). Catalysed by holo-[acyl-carrier protein] synthase: acpS (BN906_02760).
  Acetoacetyl-CoA <=> (S)-3-Hydroxybutanoyl-CoA. (S)-3-Hydroxybutanoyl-CoA + NADP+ <=> Acetoacetyl-CoA + NADPH + H+ (R01976, EC 1.1.1.157). Catalysed by 3-hydroxybutyryl-CoA dehydrogenase: BN906_02660.
  Propanoyl-CoA <=> Propanoyl phosphate. Propanoyl-CoA + Orthophosphate <=> Propanoyl phosphate + CoA (R00921, EC 2.3.1.8). Catalysed by phosphate acetyltransferase: eutD; putative phosphotransacetylase: BN906_02357.
  Fumarate <=> L-Aspartate. L-Aspartate <=> Fumarate + Ammonia (R00490, EC 4.3.1.1). Catalysed by aspartate ammonia-lyase: aspA (BN906_00864), BN906_00983.
  L-Glutamate <=> L-Glutamine. L-Glutamine + H2O <=> L-Glutamate + Ammonia (R00256, EC 3.5.1.2). Catalysed by glutaminase: BN906_00587.
  L-Glutamate <=> D-Glutamate (R00260, EC 5.1.1.3). Catalysed by glutamate racemase: BN906_00264, BN906_00432.
  2-Oxoglutarate <=> L-Glutamate. 2 L-Glutamate + NADP+ <=> L-Glutamine + 2-Oxoglutarate + NADPH + H+ (R00114, EC 1.4.1.13). Catalysed by glutamate synthase (NADPH) small chain: BN906_02657.
  2-Oxoglutarate <=> L-Glutamate. L-Glutamate + NAD+ + H2O <=> 2-Oxoglutarate + Ammonia + NADH + H+ (R00243, EC 1.4.1.2). Catalysed by glutamate dehydrogenase: BN906_01395.
  (4R)-4-Hydroxy-2-oxoglutarate <=> L-erythro-4-Hydroxyglutamate. L-erythro-4-Hydroxyglutamate + 2-Oxoglutarate <=> (4R)-4-Hydroxy-2-oxoglutarate + L-Glutamate (R05052, EC 2.6.1.1). Catalysed by aspartate aminotransferase: BN906_01392, BN906_01411.
  Pyridoxine <=> Pyridoxine phosphate. ATP + Pyridoxine <=> ADP + Pyridoxine phosphate (R01909, EC 2.7.1.35). Catalysed by pyridoxine kinase: BN906_00525.

This pathway is Metabolic pathways - Clostridium tetani 12124569.
KEGG pathway ctet01100
